Pathway: Fatty acid metabolism - Cedecea neteri M006
KEGG pathway cem01212
Organism: Cedecea neteri M006 (Prokaryotes > Bacteria > Enterobacteria > Cedecea)
Derived from the reference map by orthology, which does not show that the pathway is active here.
Class: Pathway map

[Fatty acid biosynthesis, elongation (module M00083, complete in this genome)]
Step 1: Acetyl-[acyl-carrier protein] + Malonyl-[acyl-carrier protein] => Acetoacetyl-[acp]. Acetyl-[acyl-carrier protein] + Malonyl-[acyl-carrier protein] <=> Acetoacetyl-[acp] + CO2 + Acyl-carrier protein (R04355, EC 2.3.1.179, 2.3.1.41). Catalysed by 3-oxoacyl-[acyl-carrier-protein] synthase I: LH23_11205, LH23_21840; 3-oxoacyl-[acyl-carrier-protein] synthase II: LH23_01525, LH23_11190, LH23_13725.
Step 2: Acetoacetyl-[acp] => (3R)-3-Hydroxybutanoyl-[acyl-carrier protein]. (3R)-3-Hydroxybutanoyl-[acyl-carrier protein] + NADP+ <=> Acetoacetyl-[acp] + NADPH + H+ (R04533, EC 1.1.1.100). Catalysed by 3-oxoacyl-[acyl-carrier protein] reductase: fabG (LH23_11195), fabG (LH23_13715), LH23_17160.
Step 3: (3R)-3-Hydroxybutanoyl-[acyl-carrier protein] => But-2-enoyl-[acyl-carrier protein]. (3R)-3-Hydroxybutanoyl-[acyl-carrier protein] <=> But-2-enoyl-[acyl-carrier protein] + H2O (R04428, EC 4.2.1.59). Catalysed by 3-hydroxyacyl-[acyl-carrier protein] dehydratase / trans-2-decenoyl-[acyl-carrier protein] isomerase: LH23_12965; 3-hydroxyacyl-[acyl-carrier-protein] dehydratase: LH23_09325.
Step 4: But-2-enoyl-[acyl-carrier protein] => Butyryl-[acp]. Butyryl-[acp] + NAD+ <=> But-2-enoyl-[acyl-carrier protein] + NADH + H+ (R04429, EC 1.3.1.9). Catalysed by enoyl-[acyl-carrier protein] reductase I: LH23_18040. Alternatively: Butyryl-[acp] + NADP+ <=> But-2-enoyl-[acyl-carrier protein] + NADPH + H+ (R04430, EC 1.3.1.10). Catalysed by enoyl-[acyl-carrier protein] reductase I: LH23_18040.
Step 5: Butyryl-[acp] + Malonyl-[acyl-carrier protein] => 3-Oxohexanoyl-[acp]. Butyryl-[acp] + Malonyl-[acyl-carrier protein] <=> 3-Oxohexanoyl-[acp] + CO2 + Acyl-carrier protein (R04952, EC 2.3.1.179, 2.3.1.41). Catalysed by 3-oxoacyl-[acyl-carrier-protein] synthase I: LH23_11205, LH23_21840; 3-oxoacyl-[acyl-carrier-protein] synthase II: LH23_01525, LH23_11190, LH23_13725.
Step 6: 3-Oxohexanoyl-[acp] => (3R)-3-Hydroxyhexanoyl-[acyl-carrier protein]. (3R)-3-Hydroxyhexanoyl-[acyl-carrier protein] + NADP+ <=> 3-Oxohexanoyl-[acp] + NADPH + H+ (R04953, EC 1.1.1.100). Catalysed by 3-oxoacyl-[acyl-carrier protein] reductase: fabG, LH23_17160.
Step 7: (3R)-3-Hydroxyhexanoyl-[acyl-carrier protein] => trans-Hex-2-enoyl-[acp]. (3R)-3-Hydroxyhexanoyl-[acyl-carrier protein] <=> trans-Hex-2-enoyl-[acp] + H2O (R04954, EC 4.2.1.59). Catalysed by 3-hydroxyacyl-[acyl-carrier protein] dehydratase / trans-2-decenoyl-[acyl-carrier protein] isomerase: LH23_12965; 3-hydroxyacyl-[acyl-carrier-protein] dehydratase: LH23_09325.
Step 8: trans-Hex-2-enoyl-[acp] => Hexanoyl-[acp]. Hexanoyl-[acp] + NAD+ <=> trans-Hex-2-enoyl-[acp] + NADH + H+ (R04955, EC 1.3.1.9). Catalysed by enoyl-[acyl-carrier protein] reductase I: LH23_18040. Alternatively: Hexanoyl-[acp] + NADP+ <=> trans-Hex-2-enoyl-[acp] + NADPH + H+ (R04956, EC 1.3.1.10). Catalysed by enoyl-[acyl-carrier protein] reductase I: LH23_18040.
Step 9: Hexanoyl-[acp] + Malonyl-[acyl-carrier protein] => 3-Oxooctanoyl-[acp]. Hexanoyl-[acp] + Malonyl-[acyl-carrier protein] <=> 3-Oxooctanoyl-[acp] + CO2 + Acyl-carrier protein (R04957, EC 2.3.1.179, 2.3.1.41). Catalysed by 3-oxoacyl-[acyl-carrier-protein] synthase I: LH23_11205, LH23_21840; 3-oxoacyl-[acyl-carrier-protein] synthase II: LH23_01525, LH23_11190, LH23_13725.
Step 10: 3-Oxooctanoyl-[acp] => (3R)-3-Hydroxyoctanoyl-[acyl-carrier protein]. (3R)-3-Hydroxyoctanoyl-[acyl-carrier protein] + NADP+ <=> 3-Oxooctanoyl-[acp] + NADPH + H+ (R04536, EC 1.1.1.100). Catalysed by 3-oxoacyl-[acyl-carrier protein] reductase: fabG, LH23_17160.
Step 11: (3R)-3-Hydroxyoctanoyl-[acyl-carrier protein] => trans-Oct-2-enoyl-[acp]. (3R)-3-Hydroxyoctanoyl-[acyl-carrier protein] <=> trans-Oct-2-enoyl-[acp] + H2O (R04537, EC 4.2.1.59). Catalysed by 3-hydroxyacyl-[acyl-carrier protein] dehydratase / trans-2-decenoyl-[acyl-carrier protein] isomerase: LH23_12965; 3-hydroxyacyl-[acyl-carrier-protein] dehydratase: LH23_09325.
Step 12: trans-Oct-2-enoyl-[acp] => Octanoyl-[acp]. Octanoyl-[acp] + NAD+ <=> trans-Oct-2-enoyl-[acp] + NADH + H+ (R04958, EC 1.3.1.9). Catalysed by enoyl-[acyl-carrier protein] reductase I: LH23_18040. Alternatively: Octanoyl-[acp] + NADP+ <=> trans-Oct-2-enoyl-[acp] + NADPH + H+ (R04959, EC 1.3.1.10). Catalysed by enoyl-[acyl-carrier protein] reductase I: LH23_18040.
Step 13: Octanoyl-[acp] + Malonyl-[acyl-carrier protein] => 3-Oxodecanoyl-[acp]. Octanoyl-[acp] + Malonyl-[acyl-carrier protein] <=> 3-Oxodecanoyl-[acp] + CO2 + Acyl-carrier protein (R04960, EC 2.3.1.179, 2.3.1.41). Catalysed by 3-oxoacyl-[acyl-carrier-protein] synthase I: LH23_11205, LH23_21840; 3-oxoacyl-[acyl-carrier-protein] synthase II: LH23_01525, LH23_11190, LH23_13725.
Step 14: 3-Oxodecanoyl-[acp] => (3R)-3-Hydroxydecanoyl-[acyl-carrier protein]. (3R)-3-Hydroxydecanoyl-[acyl-carrier protein] + NADP+ <=> 3-Oxodecanoyl-[acp] + NADPH (R04534, EC 1.1.1.100). Catalysed by 3-oxoacyl-[acyl-carrier protein] reductase: fabG, LH23_17160.
Step 15: (3R)-3-Hydroxydecanoyl-[acyl-carrier protein] => trans-Dec-2-enoyl-[acp]. (3R)-3-Hydroxydecanoyl-[acyl-carrier protein] <=> trans-Dec-2-enoyl-[acp] + H2O (R04535, EC 4.2.1.59). Catalysed by 3-hydroxyacyl-[acyl-carrier protein] dehydratase / trans-2-decenoyl-[acyl-carrier protein] isomerase: LH23_12965; 3-hydroxyacyl-[acyl-carrier-protein] dehydratase: LH23_09325.
Step 16: trans-Dec-2-enoyl-[acp] => Decanoyl-[acp]. Decanoyl-[acp] + NAD+ <=> trans-Dec-2-enoyl-[acp] + NADH + H+ (R04961, EC 1.3.1.9). Catalysed by enoyl-[acyl-carrier protein] reductase I: LH23_18040. Alternatively: Decanoyl-[acp] + NADP+ <=> trans-Dec-2-enoyl-[acp] + NADPH + H+ (R04962, EC 1.3.1.10). Catalysed by enoyl-[acyl-carrier protein] reductase I: LH23_18040.
Step 17: Decanoyl-[acp] + Malonyl-[acyl-carrier protein] => 3-Oxododecanoyl-[acp]. Decanoyl-[acp] + Malonyl-[acyl-carrier protein] <=> 3-Oxododecanoyl-[acp] + CO2 + Acyl-carrier protein (R04963, EC 2.3.1.179, 2.3.1.41). Catalysed by 3-oxoacyl-[acyl-carrier-protein] synthase I: LH23_11205, LH23_21840; 3-oxoacyl-[acyl-carrier-protein] synthase II: LH23_01525, LH23_11190, LH23_13725.
Step 18: 3-Oxododecanoyl-[acp] => (3R)-3-Hydroxydodecanoyl-[acyl-carrier protein]. (3R)-3-Hydroxydodecanoyl-[acyl-carrier protein] + NADP+ <=> 3-Oxododecanoyl-[acp] + NADPH + H+ (R04964, EC 1.1.1.100). Catalysed by 3-oxoacyl-[acyl-carrier protein] reductase: fabG, LH23_17160.
Step 19: (3R)-3-Hydroxydodecanoyl-[acyl-carrier protein] => trans-Dodec-2-enoyl-[acp]. (3R)-3-Hydroxydodecanoyl-[acyl-carrier protein] <=> trans-Dodec-2-enoyl-[acp] + H2O (R04965, EC 4.2.1.59). Catalysed by 3-hydroxyacyl-[acyl-carrier protein] dehydratase / trans-2-decenoyl-[acyl-carrier protein] isomerase: LH23_12965; 3-hydroxyacyl-[acyl-carrier-protein] dehydratase: LH23_09325.
Step 20: trans-Dodec-2-enoyl-[acp] => Dodecanoyl-[acyl-carrier protein]. Dodecanoyl-[acyl-carrier protein] + NAD+ <=> trans-Dodec-2-enoyl-[acp] + NADH + H+ (R04724, EC 1.3.1.9). Catalysed by enoyl-[acyl-carrier protein] reductase I: LH23_18040. Alternatively: Dodecanoyl-[acyl-carrier protein] + NADP+ <=> trans-Dodec-2-enoyl-[acp] + NADPH + H+ (R04725, EC 1.3.1.10). Catalysed by enoyl-[acyl-carrier protein] reductase I: LH23_18040.
Step 21: Dodecanoyl-[acyl-carrier protein] + Malonyl-[acyl-carrier protein] => 3-Oxotetradecanoyl-[acp]. Dodecanoyl-[acyl-carrier protein] + Malonyl-[acyl-carrier protein] <=> 3-Oxotetradecanoyl-[acp] + CO2 + Acyl-carrier protein (R04726, EC 2.3.1.179, 2.3.1.41). Catalysed by 3-oxoacyl-[acyl-carrier-protein] synthase I: LH23_11205, LH23_21840; 3-oxoacyl-[acyl-carrier-protein] synthase II: LH23_01525, LH23_11190, LH23_13725.
Step 22: 3-Oxotetradecanoyl-[acp] => (3R)-3-Hydroxytetradecanoyl-[acyl-carrier protein]. (3R)-3-Hydroxytetradecanoyl-[acyl-carrier protein] + NADP+ <=> 3-Oxotetradecanoyl-[acp] + NADPH + H+ (R04566, EC 1.1.1.100). Catalysed by 3-oxoacyl-[acyl-carrier protein] reductase: fabG, LH23_17160.
Step 23: (3R)-3-Hydroxytetradecanoyl-[acyl-carrier protein] => trans-Tetradec-2-enoyl-[acp]. (3R)-3-Hydroxytetradecanoyl-[acyl-carrier protein] <=> trans-Tetradec-2-enoyl-[acp] + H2O (R04568, EC 4.2.1.59). Catalysed by 3-hydroxyacyl-[acyl-carrier protein] dehydratase / trans-2-decenoyl-[acyl-carrier protein] isomerase: LH23_12965; 3-hydroxyacyl-[acyl-carrier-protein] dehydratase: LH23_09325.
Step 24: trans-Tetradec-2-enoyl-[acp] => Tetradecanoyl-[acp]. Tetradecanoyl-[acp] + NAD+ <=> trans-Tetradec-2-enoyl-[acp] + NADH + H+ (R04966, EC 1.3.1.9). Catalysed by enoyl-[acyl-carrier protein] reductase I: LH23_18040. Alternatively: Tetradecanoyl-[acp] + NADP+ <=> trans-Tetradec-2-enoyl-[acp] + NADPH + H+ (R04967, EC 1.3.1.10). Catalysed by enoyl-[acyl-carrier protein] reductase I: LH23_18040.
Step 25: Tetradecanoyl-[acp] + Malonyl-[acyl-carrier protein] => 3-Oxohexadecanoyl-[acp]. Tetradecanoyl-[acp] + Malonyl-[acyl-carrier protein] <=> 3-Oxohexadecanoyl-[acp] + CO2 + Acyl-carrier protein (R04968, EC 2.3.1.179, 2.3.1.41). Catalysed by 3-oxoacyl-[acyl-carrier-protein] synthase I: LH23_11205, LH23_21840; 3-oxoacyl-[acyl-carrier-protein] synthase II: LH23_01525, LH23_11190, LH23_13725.
Step 26: 3-Oxohexadecanoyl-[acp] => (3R)-3-Hydroxypalmitoyl-[acyl-carrier protein]. (3R)-3-Hydroxypalmitoyl-[acyl-carrier protein] + NADP+ <=> 3-Oxohexadecanoyl-[acp] + NADPH + H+ (R04543, EC 1.1.1.100). Catalysed by 3-oxoacyl-[acyl-carrier protein] reductase: fabG, LH23_17160.
Step 27: (3R)-3-Hydroxypalmitoyl-[acyl-carrier protein] => trans-Hexadec-2-enoyl-[acp]. (3R)-3-Hydroxypalmitoyl-[acyl-carrier protein] <=> trans-Hexadec-2-enoyl-[acp] + H2O (R04544, EC 4.2.1.59). Catalysed by 3-hydroxyacyl-[acyl-carrier protein] dehydratase / trans-2-decenoyl-[acyl-carrier protein] isomerase: LH23_12965; 3-hydroxyacyl-[acyl-carrier-protein] dehydratase: LH23_09325.
Step 28: trans-Hexadec-2-enoyl-[acp] => Hexadecanoyl-[acp]. Hexadecanoyl-[acp] + NAD+ <=> trans-Hexadec-2-enoyl-[acp] + NADH + H+ (R04969, EC 1.3.1.9). Catalysed by enoyl-[acyl-carrier protein] reductase I: LH23_18040. Alternatively: Hexadecanoyl-[acp] + NADP+ <=> trans-Hexadec-2-enoyl-[acp] + NADPH + H+ (R04970, EC 1.3.1.10). Catalysed by enoyl-[acyl-carrier protein] reductase I: LH23_18040.

[beta-Oxidation (module M00087, complete in this genome)]
Step 1: Palmitoyl-CoA => trans-Hexadec-2-enoyl-CoA. Palmitoyl-CoA + FAD <=> trans-Hexadec-2-enoyl-CoA + FADH2 (R01279, EC 1.3.99.-). Catalysed by acyl-CoA dehydrogenase: fadE (LH23_09580).
Step 2: trans-Hexadec-2-enoyl-CoA <=> (S)-3-Hydroxyhexadecanoyl-CoA. (S)-3-Hydroxyhexadecanoyl-CoA <=> trans-Hexadec-2-enoyl-CoA + H2O (R04738, EC 4.2.1.17). Catalysed by enoyl-CoA hydratase: LH23_16480; 3-hydroxyacyl-CoA dehydrogenase / enoyl-CoA hydratase / 3-hydroxybutyryl-CoA epimerase: fadJ (LH23_21890); 3-hydroxyacyl-CoA dehydrogenase / enoyl-CoA hydratase / 3-hydroxybutyryl-CoA epimerase / enoyl-CoA isomerase: fadB (LH23_06285).
Step 3: (S)-3-Hydroxyhexadecanoyl-CoA <=> 3-Oxopalmitoyl-CoA. (S)-3-Hydroxyhexadecanoyl-CoA + NAD+ <=> 3-Oxopalmitoyl-CoA + NADH + H+ (R04737, EC 1.1.1.35). Catalysed by 3-hydroxyacyl-CoA dehydrogenase / enoyl-CoA hydratase / 3-hydroxybutyryl-CoA epimerase: fadJ; 3-hydroxyacyl-CoA dehydrogenase / enoyl-CoA hydratase / 3-hydroxybutyryl-CoA epimerase / enoyl-CoA isomerase: fadB.
Step 4: 3-Oxopalmitoyl-CoA <=> Tetradecanoyl-CoA + Acetyl-CoA. Tetradecanoyl-CoA + Acetyl-CoA <=> CoA + 3-Oxopalmitoyl-CoA (R03991, EC 2.3.1.16). Catalysed by acetyl-CoA acyltransferase: fadA (LH23_06280), fadI (LH23_21895).
Step 5: Tetradecanoyl-CoA => trans-Tetradec-2-enoyl-CoA. Tetradecanoyl-CoA + FAD <=> trans-Tetradec-2-enoyl-CoA + FADH2 (R03990, EC 1.3.99.-). Catalysed by acyl-CoA dehydrogenase: fadE.
Step 6: trans-Tetradec-2-enoyl-CoA <=> (S)-3-Hydroxytetradecanoyl-CoA. (S)-3-Hydroxytetradecanoyl-CoA <=> trans-Tetradec-2-enoyl-CoA + H2O (R04740, EC 4.2.1.17). Catalysed by enoyl-CoA hydratase: LH23_16480; 3-hydroxyacyl-CoA dehydrogenase / enoyl-CoA hydratase / 3-hydroxybutyryl-CoA epimerase: fadJ; 3-hydroxyacyl-CoA dehydrogenase / enoyl-CoA hydratase / 3-hydroxybutyryl-CoA epimerase / enoyl-CoA isomerase: fadB.
Step 7: (S)-3-Hydroxytetradecanoyl-CoA <=> 3-Oxotetradecanoyl-CoA. (S)-3-Hydroxytetradecanoyl-CoA + NAD+ <=> 3-Oxotetradecanoyl-CoA + NADH (R04739, EC 1.1.1.35). Catalysed by 3-hydroxyacyl-CoA dehydrogenase / enoyl-CoA hydratase / 3-hydroxybutyryl-CoA epimerase: fadJ; 3-hydroxyacyl-CoA dehydrogenase / enoyl-CoA hydratase / 3-hydroxybutyryl-CoA epimerase / enoyl-CoA isomerase: fadB.
Step 8: 3-Oxotetradecanoyl-CoA <=> Lauroyl-CoA + Acetyl-CoA. Lauroyl-CoA + Acetyl-CoA <=> CoA + 3-Oxotetradecanoyl-CoA (R03858, EC 2.3.1.16). Catalysed by acetyl-CoA acyltransferase: fadA, fadI.
Step 9: Lauroyl-CoA => 2-trans-Dodecenoyl-CoA. Lauroyl-CoA + FAD <=> 2-trans-Dodecenoyl-CoA + FADH2 (R03857, EC 1.3.99.-). Catalysed by acyl-CoA dehydrogenase: fadE.
Step 10: 2-trans-Dodecenoyl-CoA <=> (S)-3-Hydroxydodecanoyl-CoA. (S)-3-Hydroxydodecanoyl-CoA <=> 2-trans-Dodecenoyl-CoA + H2O (R04170, EC 4.2.1.17). Catalysed by enoyl-CoA hydratase: LH23_16480; 3-hydroxyacyl-CoA dehydrogenase / enoyl-CoA hydratase / 3-hydroxybutyryl-CoA epimerase: fadJ; 3-hydroxyacyl-CoA dehydrogenase / enoyl-CoA hydratase / 3-hydroxybutyryl-CoA epimerase / enoyl-CoA isomerase: fadB.
Step 11: (S)-3-Hydroxydodecanoyl-CoA <=> 3-Oxododecanoyl-CoA. (S)-3-Hydroxydodecanoyl-CoA + NAD+ <=> 3-Oxododecanoyl-CoA + NADH + H+ (R04741, EC 1.1.1.35). Catalysed by 3-hydroxyacyl-CoA dehydrogenase / enoyl-CoA hydratase / 3-hydroxybutyryl-CoA epimerase: fadJ; 3-hydroxyacyl-CoA dehydrogenase / enoyl-CoA hydratase / 3-hydroxybutyryl-CoA epimerase / enoyl-CoA isomerase: fadB.
Step 12: 3-Oxododecanoyl-CoA <=> Decanoyl-CoA + Acetyl-CoA. Decanoyl-CoA + Acetyl-CoA <=> CoA + 3-Oxododecanoyl-CoA (R04742, EC 2.3.1.16). Catalysed by acetyl-CoA acyltransferase: fadA, fadI.
Step 13: Decanoyl-CoA => trans-Dec-2-enoyl-CoA. Decanoyl-CoA + FAD <=> trans-Dec-2-enoyl-CoA + FADH2 (R04754, EC 1.3.99.-). Catalysed by acyl-CoA dehydrogenase: fadE.
Step 14: trans-Dec-2-enoyl-CoA <=> (S)-Hydroxydecanoyl-CoA. (S)-Hydroxydecanoyl-CoA <=> trans-Dec-2-enoyl-CoA + H2O (R04744, EC 4.2.1.17). Catalysed by enoyl-CoA hydratase: LH23_16480; 3-hydroxyacyl-CoA dehydrogenase / enoyl-CoA hydratase / 3-hydroxybutyryl-CoA epimerase: fadJ; 3-hydroxyacyl-CoA dehydrogenase / enoyl-CoA hydratase / 3-hydroxybutyryl-CoA epimerase / enoyl-CoA isomerase: fadB.
Step 15: (S)-Hydroxydecanoyl-CoA <=> 3-Oxodecanoyl-CoA. Reaction R04743. No gene is listed for this step.
Step 16: 3-Oxodecanoyl-CoA <=> Octanoyl-CoA + Acetyl-CoA. Octanoyl-CoA + Acetyl-CoA <=> CoA + 3-Oxodecanoyl-CoA (R03778, EC 2.3.1.16). Catalysed by acetyl-CoA acyltransferase: fadA, fadI.
Step 17: Octanoyl-CoA => trans-Oct-2-enoyl-CoA. Octanoyl-CoA + FAD <=> trans-Oct-2-enoyl-CoA + FADH2 (R03777, EC 1.3.99.-). Catalysed by acyl-CoA dehydrogenase: fadE.
Step 18: trans-Oct-2-enoyl-CoA <=> (S)-3-Hydroxyoctanoyl-CoA. (S)-3-Hydroxyoctanoyl-CoA <=> trans-Oct-2-enoyl-CoA + H2O (R04746, EC 4.2.1.17). Catalysed by enoyl-CoA hydratase: LH23_16480; 3-hydroxyacyl-CoA dehydrogenase / enoyl-CoA hydratase / 3-hydroxybutyryl-CoA epimerase: fadJ; 3-hydroxyacyl-CoA dehydrogenase / enoyl-CoA hydratase / 3-hydroxybutyryl-CoA epimerase / enoyl-CoA isomerase: fadB.
Step 19: (S)-3-Hydroxyoctanoyl-CoA <=> 3-Oxooctanoyl-CoA. (S)-3-Hydroxyoctanoyl-CoA + NAD+ <=> 3-Oxooctanoyl-CoA + NADH + H+ (R04745, EC 1.1.1.35). Catalysed by 3-hydroxyacyl-CoA dehydrogenase / enoyl-CoA hydratase / 3-hydroxybutyryl-CoA epimerase: fadJ; 3-hydroxyacyl-CoA dehydrogenase / enoyl-CoA hydratase / 3-hydroxybutyryl-CoA epimerase / enoyl-CoA isomerase: fadB.
Step 20: 3-Oxooctanoyl-CoA <=> Hexanoyl-CoA + Acetyl-CoA. Hexanoyl-CoA + Acetyl-CoA <=> CoA + 3-Oxooctanoyl-CoA (R04747, EC 2.3.1.16). Catalysed by acetyl-CoA acyltransferase: fadA, fadI.
Step 21: Hexanoyl-CoA => trans-Hex-2-enoyl-CoA. Hexanoyl-CoA + FAD <=> trans-Hex-2-enoyl-CoA + FADH2 (R04751, EC 1.3.99.-). Catalysed by acyl-CoA dehydrogenase: fadE.
Step 22: trans-Hex-2-enoyl-CoA <=> (S)-Hydroxyhexanoyl-CoA. (S)-Hydroxyhexanoyl-CoA <=> trans-Hex-2-enoyl-CoA + H2O (R04749, EC 4.2.1.17). Catalysed by enoyl-CoA hydratase: LH23_16480; 3-hydroxyacyl-CoA dehydrogenase / enoyl-CoA hydratase / 3-hydroxybutyryl-CoA epimerase: fadJ; 3-hydroxyacyl-CoA dehydrogenase / enoyl-CoA hydratase / 3-hydroxybutyryl-CoA epimerase / enoyl-CoA isomerase: fadB.
Step 23: (S)-Hydroxyhexanoyl-CoA <=> 3-Oxohexanoyl-CoA. (S)-Hydroxyhexanoyl-CoA + NAD+ <=> 3-Oxohexanoyl-CoA + NADH + H+ (R04748, EC 1.1.1.35). Catalysed by 3-hydroxyacyl-CoA dehydrogenase / enoyl-CoA hydratase / 3-hydroxybutyryl-CoA epimerase: fadJ; 3-hydroxyacyl-CoA dehydrogenase / enoyl-CoA hydratase / 3-hydroxybutyryl-CoA epimerase / enoyl-CoA isomerase: fadB.
Step 24: 3-Oxohexanoyl-CoA <=> Butanoyl-CoA + Acetyl-CoA. Acetyl-CoA + Butanoyl-CoA <=> CoA + 3-Oxohexanoyl-CoA (R01177, EC 2.3.1.16). Catalysed by acetyl-CoA acyltransferase: fadA, fadI.
Step 25: Butanoyl-CoA <=> Crotonoyl-CoA. Butanoyl-CoA + FAD <=> FADH2 + Crotonoyl-CoA (R01175, EC 1.3.99.-). Catalysed by acyl-CoA dehydrogenase: fadE.
Step 26: Crotonoyl-CoA <=> (S)-3-Hydroxybutanoyl-CoA. (S)-3-Hydroxybutanoyl-CoA <=> Crotonoyl-CoA + H2O (R03026, EC 4.2.1.17). Catalysed by enoyl-CoA hydratase: LH23_16480; 3-hydroxyacyl-CoA dehydrogenase / enoyl-CoA hydratase / 3-hydroxybutyryl-CoA epimerase: fadJ; 3-hydroxyacyl-CoA dehydrogenase / enoyl-CoA hydratase / 3-hydroxybutyryl-CoA epimerase / enoyl-CoA isomerase: fadB.
Step 27: (S)-3-Hydroxybutanoyl-CoA <=> Acetoacetyl-CoA. (S)-3-Hydroxybutanoyl-CoA + NAD+ <=> Acetoacetyl-CoA + NADH + H+ (R01975, EC 1.1.1.35). Catalysed by 3-hydroxyacyl-CoA dehydrogenase / enoyl-CoA hydratase / 3-hydroxybutyryl-CoA epimerase: fadJ; 3-hydroxyacyl-CoA dehydrogenase / enoyl-CoA hydratase / 3-hydroxybutyryl-CoA epimerase / enoyl-CoA isomerase: fadB.
Step 28: Acetoacetyl-CoA <=> Acetyl-CoA. 2 Acetyl-CoA <=> CoA + Acetoacetyl-CoA (R00238, EC 2.3.1.16). Catalysed by acetyl-CoA acyltransferase: fadA, fadI.

[Fatty acid biosynthesis, initiation (module M00082, complete in this genome)]
Step 1: Acetyl-CoA => Malonyl-CoA. ATP + Acetyl-CoA + HCO3- <=> ADP + Orthophosphate + Malonyl-CoA (R00742, EC 6.4.1.2). Catalysed by acetyl-CoA carboxylase, biotin carboxylase subunit: LH23_03195; acetyl-CoA carboxylase carboxyl transferase subunit alpha: LH23_09350; acetyl-CoA carboxylase carboxyl transferase subunit beta: LH23_21805; acetyl-CoA carboxylase biotin carboxyl carrier protein: LH23_03190; acetyl-CoA/propionyl-CoA/long-chain acyl-CoA carboxylase, biotin carboxylase, biotin carboxyl carrier protein: LH23_22100.
Step 2: Malonyl-CoA => Malonyl-[acyl-carrier protein]. Malonyl-CoA + Acyl-carrier protein <=> CoA + Malonyl-[acyl-carrier protein] (R01626, EC 2.3.1.39). Catalysed by [acyl-carrier-protein] S-malonyltransferase: LH23_13710.
Step 3: From the substrate of step 1: Acetyl-CoA => Acetyl-[acyl-carrier protein]. Reaction R01624. No gene is listed for this step.
Step 4: Acetyl-[acyl-carrier protein] + Malonyl-[acyl-carrier protein] => Acetoacetyl-[acp]. Reaction R04355 (LH23_11205, LH23_21840, LH23_01525, LH23_11190, LH23_13725), as in step 1 of module M00083.
Alternative to steps 3-4: Acetyl-CoA + Malonyl-[acyl-carrier protein] => Acetoacetyl-[acp]. Acetyl-CoA + Malonyl-[acyl-carrier protein] <=> Acetoacetyl-[acp] + CoA + CO2 (R10707, EC 2.3.1.180). Catalysed by 3-oxoacyl-[acyl-carrier-protein] synthase III: LH23_13705.

[Further reactions]
Hexadecanoic acid => Palmitoyl-CoA. ATP + Hexadecanoic acid + CoA <=> AMP + Palmitoyl-CoA + Diphosphate (R01280, EC 6.2.1.3). Catalysed by long-chain-fatty-acid---CoA ligase: LH23_19045.
Hexadecanoyl-[acp] => 3-Oxostearoyl-[acp]. Hexadecanoyl-[acp] + Malonyl-[acyl-carrier protein] <=> 3-Oxostearoyl-[acp] + Acyl-carrier protein + CO2 (R07762, EC 2.3.1.179, 2.3.1.41). Catalysed by 3-oxoacyl-[acyl-carrier-protein] synthase I: LH23_11205, LH23_21840; 3-oxoacyl-[acyl-carrier-protein] synthase II: LH23_01525, LH23_11190, LH23_13725.
3-Oxostearoyl-[acp] => (3R)-3-Hydroxyoctadecanoyl-[acyl-carrier protein]. 3-Oxostearoyl-[acp] + NADPH + H+ <=> (3R)-3-Hydroxyoctadecanoyl-[acyl-carrier protein] + NADP+ (R07763, EC 1.1.1.100). Catalysed by 3-oxoacyl-[acyl-carrier protein] reductase: fabG, LH23_17160.
(3R)-3-Hydroxyoctadecanoyl-[acyl-carrier protein] => (2E)-Octadecenoyl-[acp]. (3R)-3-Hydroxyoctadecanoyl-[acyl-carrier protein] <=> (2E)-Octadecenoyl-[acp] + H2O (R07764, EC 2.3.1.-, 4.2.1.-). Catalysed by 3-hydroxyacyl-[acyl-carrier-protein] dehydratase: LH23_09325.
(2E)-Octadecenoyl-[acp] => Octadecanoyl-[acyl-carrier protein]. (2E)-Octadecenoyl-[acp] + NADH + H+ <=> Octadecanoyl-[acyl-carrier protein] + NAD+ (R07765, EC 1.3.1.9). Catalysed by enoyl-[acyl-carrier protein] reductase I: LH23_18040.

[Modules complete in this genome]
beta-Oxidation, acyl-CoA synthesis (M00086)
Fatty acid biosynthesis, initiation (M00082)
Fatty acid biosynthesis, elongation (M00083)
beta-Oxidation (M00087)
